De Novo Triacylglycerol Biosynthesis TG(a-21:0/12:0/15:0) (SMP0106663, PW107704)

Organism: Rattus norvegicus
Category: Metabolic

Summary
A triglyceride (TG, triacylglycerol, TAG, or triacylglyceride) is an ester derived from glycerol and three fatty acids. Triglycerides are the main constituents of body fat in humans and other animals, as well as vegetable fat. They are also present in the blood to enable the bidirectional transference of adipose fat and blood glucose from the liver, and are a major component of human skin oils (Wikipedia). De novo biosynthesis of triglycerides is also known as the phosphatidic acid pathway, and it is mainly associated with the liver and adipose tissue. All membrane-localized enzymes are coloured dark green in the image. First, dihydroxyacetone phosphate (or glycerone phosphate) from glycolysis is used by the cytosolic enzyme glycerol-3-phosphate dehydrogenase [NAD(+)] to synthesize sn-glycerol 3-phosphate. Second, the mitochondrial outer membrane enzyme glycerol-3-phosphate acyltransferase esterifies an acyl-group to the sn-1 position of sn-glycerol 3-phosphate to form 1-acyl-sn-glycerol 3-phosphate (lysophosphatidic acid or LPA). The next three steps are localized to the endoplasmic reticulum membrane. The enzyme 1-acyl-sn-glycerol-3-phosphate acyltransferase converts LPA into phosphatidic acid (1,2-diacyl-sn-glycerol 3-phosphate) by esterifying an acyl-group to the sn-2 position of the glycerol backbone. Next, magnesium-dependent phosphatidate phosphatase catalyzes the conversion of phosphatidic acid into diacylglycerol. Last, the enzyme diacylglycerol O-acyltransferase synthesizes triacylglycerol from diacylglycerol and a fatty acyl-CoA.

Steps
1. NADH + Dihydroxyacetone phosphate + Hydrogen Ion => NAD + Glycerol 3-phosphate; enzyme: Glycerol-3-phosphate dehydrogenase [NAD(+)], cytoplasmic (Gpd1l)
2. Anteisoheneicosanoyl-CoA + Glycerol 3-phosphate => Coenzyme A + LPA(a-21:0/0:0); enzyme: Glycerol-3-phosphate acyltransferase 2, mitochondrial (Gpat2)
3. Transport: LPA(a-21:0/0:0) [Mitochondrial Outer Membrane] => LPA(a-21:0/0:0) [Endoplasmic Reticulum Membrane]
4. Lauroyl-CoA + LPA(a-21:0/0:0) => Coenzyme A + PA(a-21:0/12:0); enzyme: 1-acylglycerol-3-phosphate O-acyltransferase 1
5. PA(a-21:0/12:0) + Water => DG(a-21:0/12:0/0:0) + Phosphate; enzyme: Lipin 2
6. DG(a-21:0/12:0/0:0) + Pentadecanoyl-CoA => Coenzyme A + TG(a-21:0/12:0/15:0); enzyme: Diacylglycerol O-acyltransferase (Dgat1)

Linked pathways
Glycolysis via Dihydroxyacetone phosphate

Proteins
Glycerol-3-phosphate dehydrogenase [NAD(+)] (Gpd1l, D3ZAP9); Glycerol-3-phosphate acyltransferase 2, mitochondrial (Gpat2, D3ZI76); 1-acylglycerol-3-phosphate O-acyltransferase 1; Lipin 2; Diacylglycerol O-acyltransferase 1 (Dgat1, Q9ERM3)

Metabolites
Anteisoheneicosanoyl-CoA; Coenzyme A; DG(a-21:0/12:0/0:0); Dihydroxyacetone phosphate; Glycerol 3-phosphate; Hydrogen Ion; LPA(a-21:0/0:0); Lauroyl-CoA; NAD; NADH; PA(a-21:0/12:0); Pentadecanoyl-CoA; Phosphate; TG(a-21:0/12:0/15:0); Water